One subsystem of Path2Models BMID000000141334, a genome-scale metabolic model of Fusobacterium nucleatum subsp. nucleatum (strain ATCC 25586 / CIP 101130 / JCM 8532 / LMG 13131): 1 reaction and 1 gene.
The model assigns no subsystems; reactions are grouped by the KEGG pathway of their KEGG reaction, so a group may be only a fragment of its pathway. Arrows are two-way because the pipeline did not curate directions.

reaction | equation | compartment | EC | gene rule | PMID
L-tyrosine:2-oxoglutarate aminotransferase | 2-oxoglutarate + L-tyrosine zwitterion ⇌ 3-(4-hydroxyphenyl)pyruvate + L-glutamate | intracellular | 2.6.1.1, 2.6.1.5, 2.6.1.57, 2.6.1.9 | FN1152 | -

Subsystem: Novobiocin biosynthesis